modelseedpy_model_04 (C-CoMP-STC/GEM-mit1002): Propanoate metabolism
Organism: an organism or community that the file does not name
11 reactions and 14 genes.
The model file names no subsystems; reactions are grouped by the subsystem or pathway that their identifiers have in BiGG, VMH, KEGG or MetaCyc, so a group may be only a fragment of its pathway.

reaction | equation | compartment | EC | gene rule | PMID
(2S,3R)-3-hydroxybutane-1,2,3-tricarboxylate pyruvate-lyase (succinate-forming) | Methylisocitrate <-> Pyruvate + Succinate | cytosol | 4.1.3.30 | 3023 | -
(S)-2-Methyl-3-oxopropanoyl-CoA:pyruvate carboxyltransferase | Pyruvate + D-methylmalonyl-CoA <-> Oxaloacetate + Propionyl-CoA | cytosol | 2.1.3.1 | - | -
propanoyl-CoA:oxaloacetate C-propanoyltransferase (thioester-hydrolysing, 1-carboxyethyl-forming) | H2O + Oxaloacetate + Propionyl-CoA -> CoA + H+ + 2-Methylcitrate | cytosol | 2.3.3.5, 4.1.3.31 | 3024 | -
propanoyl-CoA:phosphate propanoyltransferase | Phosphate + Propionyl-CoA <-> CoA + Propionyl phosphate | cytosol | 2.3.1.-, 2.3.1.222, 2.3.1.8 | 1421 | -
ATP:propanoate phosphotransferase | ATP + Propionate <-> ADP + Propionyl phosphate | cytosol | 2.7.2.1, 2.7.2.15 | - | -
glycerone-phosphate phosphate-lyase (methylglyoxal-forming) | Glycerone-phosphate -> Phosphate + 2-Oxopropanal | cytosol | 4.2.3.3 | 458 or 1799 | -
aldose reductase (methylglyoxal) | NADPH + H+ + 2-Oxopropanal <-> NADP + Acetol | cytosol | 1.1.1.- | 2377 | -
Propionyladenylate:CoA propionyltransferase | CoA + Propionyladenylate -> AMP + H+ + Propionyl-CoA | cytosol | 6.2.1.1, 6.2.1.17 | 3404 | -
Propanoate:CoA ligase (ADP-forming) | ATP + CoA + Propionate -> ADP + Phosphate + Propionyl-CoA | cytosol | 6.2.1.13 | 1410 | -
(2S,3R)-3-Hydroxybutane-1,2,3-tricarboxylate hydro-lyase | Methylisocitrate <-> H2O + cis-2-Methylaconitate | cytosol | 4.2.1.99 | 362 | -
Propane-1,3-diol:NAD+ 1-oxidoreductase | NADH + H+ + Propanal <-> NAD + Optal | cytosol | 1.1.1.1, 1.1.1.202 | 3149 or 1446 or 616 or 358 or 1394 | -

Genes: 3024, 3023, 458, 1799, 1421, 3404, 1410, 362, 2377, 3149, 1446, 616, 358, 1394